Fatty acid elongation in Anaplasma marginale str. Florida
Subsystem of KBase model GCF_000020305.1, a genome-scale metabolic model of Anaplasma marginale str. Florida. It holds 11 reactions and 1 gene.
The model file names no subsystems; reactions are grouped by the subsystem or pathway that their identifiers have in BiGG, VMH, KEGG or MetaCyc, so a group may be only a fragment of its pathway.

- NAD + (S)-3-Hydroxyhexadecanoyl-CoA ⇌ NADH + H+ + 3-Oxopalmitoyl-CoA in the cytosol. (S)-3-Hydroxyhexadecanoyl-CoA:NAD+ oxidoreductase (EC 1.1.1.211, 1.1.1.35), encoded by AMF_RS07830.
- (S)-Hydroxydecanoyl-CoA ⇌ H2O + (2E)-Decenoyl-CoA in the cytosol. (S)-Hydroxydecanoyl-CoA hydro-lyase (EC 4.2.1.17, 4.2.1.74), encoded by AMF_RS07830.
- (S)-3-Hydroxydodecanoyl-CoA ⇌ H2O + (2E)-Dodecenoyl-CoA in the cytosol. (S)-3-Hydroxydodecanoyl-CoA hydro-lyase (EC 4.2.1.17, 4.2.1.74), encoded by AMF_RS07830.
- NAD + (S)-3-Hydroxytetradecanoyl-CoA ⇌ NADH + H+ + 3-Oxotetradecanoyl-CoA in the cytosol. (S)-3-Hydroxytetradecanoyl-CoA:NAD+ oxidoreductase (EC 1.1.1.211, 1.1.1.35), encoded by AMF_RS07830.
- (S)-3-Hydroxyhexadecanoyl-CoA ⇌ H2O + (2E)-Hexadecenoyl-CoA in the cytosol. (S)-3-Hydroxyhexadecanoyl-CoA hydro-lyase (EC 4.2.1.17, 4.2.1.74), encoded by AMF_RS07830.
- NAD + (S)-Hydroxydecanoyl-CoA ⇌ NADH + H+ + 3-Oxodecanoyl-CoA in the cytosol. (S)-Hydroxydecanoyl-CoA:NAD+ oxidoreductase (EC 1.1.1.211, 1.1.1.35), encoded by AMF_RS07830.
- (S)-Hydroxyoctanoyl-CoA ⇌ H2O + (2E)-Octenoyl-CoA in the cytosol. (S)-Hydroxyoctanoyl-CoA hydro-lyase (EC 4.2.1.17, 4.2.1.74), encoded by AMF_RS07830.
- NAD + (S)-Hydroxyhexanoyl-CoA ⇌ NADH + H+ + 3-Oxohexanoyl-CoA in the cytosol. (S)-Hydroxyhexanoyl-CoA:NAD+ oxidoreductase (EC 1.1.1.211, 1.1.1.35), encoded by AMF_RS07830.
- NAD + (S)-3-Hydroxydodecanoyl-CoA ⇌ NADH + H+ + 3-Oxododecanoyl-CoA in the cytosol. (S)-3-Hydroxydodecanoyl-CoA:NAD+ oxidoreductase (EC 1.1.1.211, 1.1.1.35), encoded by AMF_RS07830.
- (S)-3-Hydroxytetradecanoyl-CoA ⇌ H2O + (2E)-Tetradecenoyl-CoA in the cytosol. (S)-3-Hydroxytetradecanoyl-CoA hydro-lyase (EC 4.2.1.17, 4.2.1.74), encoded by AMF_RS07830.
- NAD + (S)-Hydroxyoctanoyl-CoA ⇌ NADH + H+ + 3-Oxooctanoyl-CoA in the cytosol. (S)-Hydroxyoctanoyl-CoA:NAD+ oxidoreductase (EC 1.1.1.211, 1.1.1.35), encoded by AMF_RS07830.